AnabaenaPCC7120 (extrevaro/CYANICA): Alanine, aspartate, glutamate, arginine, proline, D-glutamine and D-glutamate metabolism
Organism: an organism or community that the file does not name
54 reactions and 51 genes.

1. 2,5-dioxopentanoate:NADP+ 5-oxidoreductase (R00264), EC 1.2.1.3
   H2O + NADP+ + 2,5-Dioxopentanoate <=> H+ + NADPH + 2-Oxoglutarate  (vegetative cell cytoplasm)
   Genes: alr3672 or alr3771

2. L-Aspartate:2-oxoglutarate aminotransferase (R00355), EC 2.6.1.1
   2-Oxoglutarate + L-Aspartate <=> L-Glutamate + Oxaloacetate  (vegetative cell cytoplasm)
   Genes: alr4853

3. ATP:L-glutamate 5-phosphotransferase (R00239), EC 1.2.1.41, 2.7.2.11
   ATP + L-Glutamate => ADP + L-Glutamyl 5-phosphate  (vegetative cell cytoplasm)
   Genes: alr3103

4. L-Glutamate-5-semialdehyde:NADP+ 5-oxidoreductase (phosphorylationg) (R03313), EC 1.2.1.41, 2.7.2.11
   H+ + NADPH + L-Glutamyl 5-phosphate => Pi + NADP+ + L-Glutamate 5-semialdehyde  (vegetative cell cytoplasm)
   Genes: all2166 or alr3995

5. L-Glutamate 5-semialdehyde:NAD+ oxidoreductase (R00245), EC 1.2.1.88, 1.5.5.2
   H2O + NAD+ + L-Glutamate 5-semialdehyde => H+ + L-Glutamate + NADH  (vegetative cell cytoplasm)
   Genes: alr0540

6. Acetyl-CoA:L-glutamate N-acetyltransferase (R00259), EC 2.3.1.1, 2.3.1.35, 4.3.2.1
   Acetyl-CoA + L-Glutamate => CoA + N-Acetyl-L-glutamate  (vegetative cell cytoplasm)
   Genes: alr2073 or alr4235

7. ATP:N-acetyl-L-glutamate 5-phosphotransferase (R02649), EC 1.2.1.38, 2.7.2.8
   ATP + N-Acetyl-L-glutamate => ADP + N-Acetyl-L-glutamate 5-phosphate  (vegetative cell cytoplasm)
   Genes: alr1245

8. N-Acetyl-L-glutamate-5-semialdehyde:NADP+ 5-oxidoreductase (R03443), EC 1.2.1.38, 2.7.2.8
   Pi + NADP+ + N-Acetyl-L-glutamate 5-semialdehyde <=> H+ + NADPH + N-Acetyl-L-glutamate 5-phosphate  (vegetative cell cytoplasm)
   Genes: all2498 or alr3537

9. L-Glutamate racemase (R00260), EC 5.1.1.3
   L-Glutamate <=> D-Glutamate  (vegetative cell cytoplasm)
   Genes: alr0094

10. D-Glutamine amidohydrolase (R01579), EC 3.5.1.2, 3.5.1.35, 3.5.1.38
   H2O + D-Glutamine <=> NH3 + D-Glutamate  (vegetative cell cytoplasm)
   Genes: all2934 or all4774

11. UDP-N-acetylmuramoyl-L-alanine:D-glutamate ligase(ADP-forming) (R02783), EC 6.3.2.9
   ATP + D-Glutamate + UDP-N-acetylmuramoyl-L-alanine => ADP + Pi + UDP-N-acetylmuramoyl-L-alanyl-D-glutamate  (vegetative cell cytoplasm)
   Genes: alr4112

12. L-Glutamate 1-carboxy-lyase (R00261), EC 4.1.1.15
   L-Glutamate => CO2 + 4-Aminobutanoate  (vegetative cell cytoplasm)
   Genes: all0395

13. 4-Aminobutanoate:2-oxoglutarate aminotransferase (R01648), EC 2.6.1.19
   2-Oxoglutarate + 4-Aminobutanoate <=> L-Glutamate + Succinate semialdehyde  (vegetative cell cytoplasm)
   Genes: alr2398

14. L-Ornithine:2-oxo-acid aminotransferase (R00667), EC 2.6.1.13
   2-Oxoglutarate + L-Ornithine <=> L-Glutamate + L-Glutamate 5-semialdehyde  (vegetative cell cytoplasm)
   Genes: alr2398 or alr1080 or all0396

15. N2-Acetyl-L-ornithine:L-glutamate N-acetyltransferase (R02282), EC 2.3.1.1, 2.3.1.35
   L-Glutamate + N-Acetylornithine => N-Acetyl-L-glutamate + L-Ornithine  (vegetative cell cytoplasm)
   Genes: alr2073 or alr4235

16. L-Arginine amidinohydrolase (R00551), EC 3.5.3.1
   H2O + L-Arginine <=> Urea + L-Ornithine  (vegetative cell cytoplasm)
   Genes: alr2310

17. N2-Acetyl-L-ornithine amidohydrolase (R00669), EC 3.5.1.14, 3.5.1.16
   H2O + N-Acetylornithine <=> Acetate + L-Ornithine  (vegetative cell cytoplasm)
   Genes: all2102 or alr4934

18. N-Acetyl-L-aspartate amidohydrolase (R00488), EC 3.5.1.15
   H2O + N-Acetyl-L-aspartate <=> Acetate + L-Aspartate  (vegetative cell cytoplasm)
   Genes: alr3912

19. L-Aspartic acid:oxygen oxidoreductase (deaminating) (R00357), EC 1.4.3.16, 1.4.3.2
   H2O + O2 + L-Aspartate => Hydrogen peroxide + NH3 + Oxaloacetate  (vegetative cell cytoplasm)
   Genes: alr1217

20. L-aspartate:L-glutamine amido-ligase (AMP-forming) (R00578), EC 6.3.5.4
   ATP + H2O + L-Glutamine + L-Aspartate => AMP + PPi + L-Glutamate + L-Asparagine  (vegetative cell cytoplasm)

21. N2-Acetyl-L-ornithine:2-oxoglutarate aminotransferase (R02283), EC 2.6.1.11
   2-Oxoglutarate + N-Acetylornithine <=> L-Glutamate + N-Acetyl-L-glutamate 5-semialdehyde  (vegetative cell cytoplasm)
   Genes: all2340 or alr1080

22. L-erythro-4-Hydroxyglutamate:2-oxoglutarate aminotransferase (R05052), EC 2.6.1.1, 2.6.1.23
   2-Oxoglutarate + L-erythro-4-Hydroxyglutamate <=> L-Glutamate + (4R)-4-Hydroxy-2-oxoglutarate  (vegetative cell cytoplasm)
   Genes: alr4853

23. D-4-Hydroxy-2-oxoglutarate glyoxylate-lyase (R00471), EC 4.1.1.3, 4.1.3.16
   (4R)-4-Hydroxy-2-oxoglutarate => Glyoxylate + Pyruvate  (vegetative cell cytoplasm)
   Genes: all4771

24. L-Alanine:NAD+ oxidoreductase (deaminating) (R00396), EC 1.4.1.1
   H+ + Pyruvate + NH3 + NADH => H2O + NAD+ + L-Alanine  (vegetative cell cytoplasm)
   Genes: alr2355

25. L-Alanine:glyoxylate aminotransferase (R00369), EC 2.6.1.2, 2.6.1.44
   Glyoxylate + L-Alanine => Pyruvate + Glycine  (vegetative cell cytoplasm)
   Genes: alr1004

26. L-Asparagine amidohydrolase (R00485), EC 3.5.1.1, 3.5.1.38
   H2O + L-Asparagine => NH3 + L-Aspartate  (vegetative cell cytoplasm)
   Genes: all3922 or alr4171

27. IMP:L-aspartate ligase (GDP-forming) (R01135), EC 6.3.4.4
   GTP + L-Aspartate + IMP => Pi + GDP + N6-(1,2-Dicarboxyethyl)-AMP  (vegetative cell cytoplasm)
   Genes: alr4784

28. N6-(1,2-Dicarboxyethyl)AMP AMP-lyase (R01083), EC 4.3.2.2
   N6-(1,2-Dicarboxyethyl)-AMP => AMP + Fumarate  (vegetative cell cytoplasm)
   Genes: alr3395

29. L-Citrulline:L-aspartate ligase (AMP-forming) (R01954), EC 6.3.4.5
   ATP + L-Aspartate + L-Citrulline => AMP + PPi + N-(L-Arginino)succinate  (vegetative cell cytoplasm)
   Genes: alr4798

30. N-(L-Argininosuccinate) arginie-lyase (R01086), EC 4.3.2.1
   N-(L-Arginino)succinate => L-Arginine + Fumarate  (vegetative cell cytoplasm)
   Genes: alr3887

31. L-Arginine iminohydrolase (R00552), EC 3.5.3.6
   H2O + L-Arginine => NH3 + L-Citrulline  (vegetative cell cytoplasm)
   Genes: alr4995

32. Carbamoyl-phosphate:L-ornithine carbamoyltransferase (R01398), EC 2.1.3.3
   L-Ornithine + Carbamoyl phosphate <=> Pi + L-Citrulline  (vegetative cell cytoplasm)
   Genes: alr4907

33. L-Arginine carboxy-lyase (R00566), EC 4.1.1.19
   L-Arginine => CO2 + Agmatine  (vegetative cell cytoplasm)
   Genes: all3401

34. Agmatine amidinohydrolase (R01157), EC 3.5.3.11
   H2O + Agmatine => Urea + Putrescine  (vegetative cell cytoplasm)
   Genes: alr2310

35. Urea amidohydrolase (R00131), EC 3.5.1.5
   H2O + Urea => CO2 + 2 NH3  (vegetative cell cytoplasm)
   Genes: alr3667 and alr3668 and alr3670

36. S-Adenosylmethioninamine:putrescine 3-aminopropyltransferase (R01920), EC 2.5.1.16
   Putrescine + S-Adenosylmethioninamine => H+ + 5'-Methylthioadenosine + Spermidine  (vegetative cell cytoplasm)

37. RA0054, EC 1.4.3.4
   H2O [vegetative cell cytoplasm] + L-Arginine [vegetative cell cytoplasm] + Plastoquinone-9 [vegetative cell thylakoid] => NH3 [vegetative cell cytoplasm] + Plastoquinol-9 [vegetative cell thylakoid] + 5-Guanidino-2-oxopentanoate [vegetative cell cytoplasm]
   Genes: alr7169

38. RA0056
   Hydrogen peroxide + 5-Guanidino-2-oxopentanoate => H2O + CO2 + 4-Guanidinobutanoate  (vegetative cell cytoplasm)

39. 4-Guanidinobutanoate amidinohydrolase (R01990), EC 3.5.3.7
   H2O + 4-Guanidinobutanoate => Urea + 4-Aminobutanoate  (vegetative cell cytoplasm)
   Genes: alr2310

40. 4-Aminobutyraldehyde:NAD+ oxidoreductase (R01986), EC 1.2.1.3
   H2O + NADP+ + 4-Aminobutyraldehyde <=> H+ + NADPH + 4-Aminobutanoate  (vegetative cell cytoplasm)
   Genes: alr3672 or alr3771

41. 4-Guanidinobutanamide amidohydrolase (R03180), EC 3.5.1.4
   H2O + 4-Guanidinobutanamide <=> NH3 + 4-Guanidinobutanoate  (vegetative cell cytoplasm)
   Genes: all1235 or all7525

42. RA0055, EC 1.4.3.4
   H2O [vegetative cell cytoplasm] + L-Arginine [vegetative cell cytoplasm] + Plastoquinone-9 [vegetative cell cytoplasmic membrane] => NH3 [vegetative cell cytoplasm] + Plastoquinol-9 [vegetative cell cytoplasmic membrane] + 5-Guanidino-2-oxopentanoate [vegetative cell cytoplasm]
   Genes: alr7169

43. RA0646, EC 6.3.2.29
   2 ATP + L-Aspartate + L-Arginine => 2 ADP + 2 Pi + Cyanophycin  (vegetative cell cytoplasm)
   Genes: all3879

44. RA0647, EC 3.4.15.6
   2 H2O + Cyanophycin => L-Aspartate + L-Arginine  (vegetative cell cytoplasm)
   Genes: all0571 or all3880 or all2506 or alr2743 or alr2744

45. L-glutamate 5-semialdehyde dehydratase (spontaneous) (R03314)
   L-Glutamate 5-semialdehyde <=> H2O + (S)-1-Pyrroline-5-carboxylate  (vegetative cell cytoplasm)

46. L-1-Pyrroline-5-carboxylate:NAD+ oxidoreductase (R00707), EC 1.2.1.88
   2 H2O + NAD+ + (S)-1-Pyrroline-5-carboxylate => H+ + L-Glutamate + NADH  (vegetative cell cytoplasm)
   Genes: alr0540

47. L-Proline:NADP+ 5-oxidoreductase (R01251), EC 1.5.1.2
   H+ + NADPH + (S)-1-Pyrroline-5-carboxylate => NADP+ + L-Proline  (vegetative cell cytoplasm)
   Genes: alr0488

48. L-Proline,2-oxoglutarate:oxygen oxidoreductase (4-hydroxylating) (R01252), EC 1.14.11.2
   O2 + 2-Oxoglutarate + L-Proline => CO2 + Succinate + Hydroxyproline  (vegetative cell cytoplasm)

49. RA0034, EC 1.5.99.8
   L-Proline [vegetative cell cytoplasm] + Plastoquinone-9 [vegetative cell thylakoid] => (S)-1-Pyrroline-5-carboxylate [vegetative cell cytoplasm] + Plastoquinol-9 [vegetative cell thylakoid]
   Genes: alr0540

50. RA0035, EC 1.5.99.8
   L-Proline [vegetative cell cytoplasm] + Plastoquinone-9 [vegetative cell cytoplasmic membrane] => (S)-1-Pyrroline-5-carboxylate [vegetative cell cytoplasm] + Plastoquinol-9 [vegetative cell cytoplasmic membrane]
   Genes: alr0540

51. trans-4-Hydroxy-L-proline:NADP+ 5-oxidoreductase (R03293), EC 1.5.1.2
   H+ + NADPH + L-1-Pyrroline-3-hydroxy-5-carboxylate => NADP+ + Hydroxyproline  (vegetative cell cytoplasm)
   Genes: alr0488

52. L-1-Pyrroline-3-hydroxy-5-carboxylate spontaneous conversion to L-4-Hydroxyglutamate semialdehyde, mitochondrial (R04443)
   L-1-Pyrroline-3-hydroxy-5-carboxylate + H2O <=> L-4-Hydroxyglutamate semialdehyde  (vegetative cell cytoplasm)

53. L-erythro-4-Hydroxyglutamate:NAD+ oxidoreductase (R05051), EC 1.2.1.88, 1.5.5.2
   H+ + NADH + L-erythro-4-Hydroxyglutamate <=> H2O + NAD+ + L-4-Hydroxyglutamate semialdehyde  (vegetative cell cytoplasm)
   Genes: alr0540

54. L-1-Pyrroline-3-hydroxy-5-carboxylate:NAD+ oxidoreductase (R04444), EC 1.2.1.88, 1.5.5.2
   2 H2O + NAD+ + L-1-Pyrroline-3-hydroxy-5-carboxylate => H+ + NADH + L-erythro-4-Hydroxyglutamate  (vegetative cell cytoplasm)
   Genes: alr0540

Genes: alr3667, alr3668, alr3670, alr3103, alr0540, alr2073, alr4235, alr0094, all0395, alr3672, alr3771, alr4853, alr1217, alr1004, alr2355, all4771, all3922, alr4171, alr3912, alr2310, alr4995, all3401, alr2398, alr1080, all0396, all2102, alr4934, alr3395, alr3887, alr4784, alr0488, alr4907, all2934, all4774, alr4798, all2340, alr1245, alr4112, all1235, all7525, all2166, alr3995, all2498, alr3537, alr7169, all3879, all0571, all3880, all2506, alr2743, alr2744